Organism: Homo sapiens
Category: Metabolic

Description
A triglyceride (TG, triacylglycerol, TAG, or triacylglyceride) is an ester derived from glycerol and three fatty acids. Triglycerides are the main constituents of body fat in humans and other animals, as well as vegetable fat. They are also present in the blood to enable the bidirectional transference of adipose fat and blood glucose from the liver, and are a major component of human skin oils. (Wikipedia) De novo biosynthesis of triglycerides is also known as the phosphatidic acid pathway, and it is mainly associated with the liver and adipose tissue. All membrane-localized enzymes are coloured dark green in the image. First, dihydroxyacetone phosphate (or glycerone phosphate) from glycolysis is used by the cytosolic enzyme glycerol-3-phosphate dehydrogenase [NAD(+)] to synthesize sn-glycerol 3-phosphate. Second, the mitochondrial outer membrane enzyme glycerol-3-phosphate acyltransferase esterifies an acyl-group to the sn-1 position of sn-glycerol 3-phosphate to form 1-acyl-sn-glycerol 3-phosphate (lysophosphatidic acid or LPA). The next three steps are localized to the endoplasmic reticulum membrane. The enzyme 1-acyl-sn-glycerol-3-phosphate acyltransferase converts LPA into phosphatidic acid (1,2-diacyl-sn-glycerol 3-phosphate) by esterifying an acyl-group to the sn-2 position of the glycerol backbone. Next, magnesium-dependent phosphatidate phosphatase catalyzes the conversion of phosphatidic acid into diacylglycerol. Last, the enzyme diacylglycerol O-acyltransferase synthesizes triacylglycerol from diacylglycerol and a fatty acyl-CoA.

Reactions and transport
1. NADH + Dihydroxyacetone phosphate + Hydrogen Ion => NAD + Glycerol 3-phosphate; catalyst: Glycerol-3-phosphate dehydrogenase [NAD(+)], cytoplasmic (GPD1)
2. Anteisopentacosanoyl-CoA + Glycerol 3-phosphate => Coenzyme A + LPA(a-25:0/0:0); catalyst: Glycerol-3-phosphate acyltransferase 1, mitochondrial (GPAM)
3. LPA(a-25:0/0:0) + Isononadecanoyl-CoA => Coenzyme A + PA(a-25:0/i-19:0); catalyst: 1-acyl-sn-glycerol-3-phosphate acyltransferase alpha (AGPAT1)
4. Water + PA(a-25:0/i-19:0) => DG(a-25:0/i-19:0/0:0) + Phosphate; catalyst: Phosphatidate phosphatase LPIN1 (LPIN1)
5. Lauroyl-CoA + DG(a-25:0/i-19:0/0:0) => Coenzyme A + TG(a-25:0/i-19:0/12:0); catalyst: Diacylglycerol O-acyltransferase 1 (DGAT1)

Linked pathways
Glycolysis via Dihydroxyacetone phosphate

Proteins
Glycerol-3-phosphate acyltransferase 1, mitochondrial (GPAM, Q9HCL2); Glycerol-3-phosphate dehydrogenase [NAD(+)], cytoplasmic (GPD1, P21695); 1-acyl-sn-glycerol-3-phosphate acyltransferase alpha (AGPAT1, Q99943); Diacylglycerol O-acyltransferase 1 (DGAT1, O75907); Phosphatidate phosphatase LPIN1 (LPIN1, Q14693)

Metabolites
Anteisopentacosanoyl-CoA; Coenzyme A; DG(a-25:0/i-19:0/0:0); Dihydroxyacetone phosphate; Glycerol 3-phosphate; Hydrogen Ion; Isononadecanoyl-CoA; LPA(a-25:0/0:0); Lauroyl-CoA; NAD; NADH; PA(a-25:0/i-19:0); Phosphate; TG(a-25:0/i-19:0/12:0); Water

References
PMID 18238778, PMID 21873652, PMID 16214399, PMID 8944226, PMID 24549054, PMID 7772607, PMID 14702039, PMID 17974005

Pathway: De Novo Triacylglycerol Biosynthesis TG(a-25:0/i-19:0/12:0) (SMP0039462, PW040366)